Arginine and proline metabolism in Enterococcus faecium
Subsystem of 1352.8996 (emmamglass/Bacterial_Pathogens_GENRE_Database), a genome-scale metabolic model of Enterococcus faecium. It holds 18 reactions and 27 genes.
The model file names no subsystems; reactions are grouped by the subsystem or pathway that their identifiers have in BiGG, VMH, KEGG or MetaCyc, so a group may be only a fragment of its pathway.
The model names genes by KEGG entries, such as fnu:FN1057. These are probably homologs, not this organism's own genes.

- Putrescine + Acetyl-CoA -> N-Acetylputrescine + CoA + H+ in the cytosol. Acetyl-Coa:Putrescine N-Acetyltransferase (EC 2.3.1.57), encoded by fnu:FN1057 or ful:C4N20_06050 or bcer:BCK_09865 or van:VAA_01303 or psn:Pedsa_0823.
- gamma-Glutamyl-GABA + H2O <-> GABA + L-Glutamate in the cytosol. 4-(Glutamylamino)butanoate amidohydrolase (EC 3.5.1.94), encoded by kmi:VW41_14390.
- ATP + L-Glutamate <-> L-Glutamyl 5-phosphate + ADP in the cytosol. ATP-L-glutamate 5-phosphotransferase (EC 2.7.2.11), encoded by efc:EFAU004_02662 or abut:Ami103574_05755.
- NADPH + H+ + L-Glutamyl 5-phosphate -> L-Glutamate5-semialdehyde + NADP + Phosphate in the cytosol. Glutamate-5-Semialdehyde Dehydrogenase, Glyoxysome (EC 1.2.1.41), encoded by efc:EFAU004_02663.
- (2S,4R)-2-amino-4-hydroxypentanedioate + 2-Oxoglutarate <-> (2R)-2-hydroxy-4-oxopentanedioate + L-Glutamate in the cytosol. L-erythro-4-Hydroxyglutamate:2-oxoglutarate aminotransferase (EC 2.6.1.1, 2.6.1.23), encoded by thq:T2812B_07765.
- Acetyl-CoA + L-Glutamate -> N-Acetyl-L-glutamate + CoA + H+ in the cytosol. Amino-Acid N-Acetyltransferase (EC 2.3.1.1), encoded by dsy:DSY1415.
- Creatinine + H2O + H+ <-> N-Methylhydantoin + NH3 in the cytosol. Creatinine iminohydrolase (EC 3.5.4.1, 3.5.4.21), encoded by sfa:Sfla_2548.
- 2 H2O + ATP + N-Methylhydantoin -> N-Carbamoylsarcosine + ADP + Phosphate + 2 H+ in the cytosol. N-Methylimidazolidine-2,4-dione amidohydrolase (ATP-hydrolysing) (EC 3.5.2.14), encoded by efu:HMPREF0351_10234.
- Creatinine + H2O <-> Creatine in the cytosol. Creatinine amidohydrolase (EC 3.5.2.10), encoded by crs:FQB35_12790.
- Ornithine + Carbamoylphosphate -> Citrulline + Phosphate + H+ in the cytosol. Carbamoyl-phosphate:L-ornithine carbamoyltransferase (EC 2.1.3.3), encoded by efc:EFAU004_01735 or stq:Spith_0607 or csci:HDCHBGLK_00892.
- 4-Guanidinobutanamide + H2O -> 4-Guanidinobutanoate + NH3 in the cytosol. 4-Guanidinobutanamide amidohydrolase (EC 3.5.1.4), encoded by vei:Veis_0353 or lagg:B0E33_10030 or efc:EFAU004_00894.
- trans-4-Hydroxy-L-proline + NAD <-> 3-Hydroxy-L-1-pyrroline-5-carboxylate + NADH + 2 H+ in the cytosol. HPROa (EC 1.5.1.2), encoded by fpla:A4U99_07255 or efc:EFAU004_02640.
- NADP + trans-4-Hydroxy-L-proline <-> NADPH + 2 H+ + 3-Hydroxy-L-1-pyrroline-5-carboxylate in the cytosol. L-hydroxyproline dehydrogenase (NADP) (EC 1.5.1.2), encoded by fpla:A4U99_07255 or efc:EFAU004_02640.
- Ornithine -> L-Proline + NH3 in the cytosol. L-Ornithine Ammonia-Lyase (Cyclizing; L-Proline-Forming) (EC 4.3.1.12), encoded by efc:EFAU004_02090 or efau:EFAU085_02865 or car:cauri_1343.
- NADP + L-Proline <-> 1-Pyrroline-5-carboxylate + NADPH + 2 H+ in the cytosol. 1-pyrroline-5-carboxylate reductase (EC 1.5.1.2), encoded by fpla:A4U99_07255 or efc:EFAU004_02640.
- NAD + L-Proline <-> NADH + 2 H+ + 1-Pyrroline-5-carboxylate in the cytosol. 1-pyrroline-5-carboxylate reductase (EC 1.5.1.2), encoded by fpla:A4U99_07255 or efc:EFAU004_02640.
- Allophanate + H2O + 3 H+ -> 2 CO2 + 2 NH3 in the cytosol. Urea-1-carboxylate amidohydrolase (EC 3.5.1.54), encoded by ndp:E2C04_14660.
- H2O + L-Arginine -> NH3 + Citrulline in the cytosol. ARGININE-DEIMINASE-RXN (EC 3.5.3.6), encoded by efc:EFAU004_01736.

Genes: fnu:FN1057, ful:C4N20_06050, bcer:BCK_09865, van:VAA_01303, psn:Pedsa_0823, kmi:VW41_14390, sfa:Sfla_2548, crs:FQB35_12790, efc:EFAU004_02662, abut:Ami103574_05755, efc:EFAU004_01735, stq:Spith_0607, csci:HDCHBGLK_00892, vei:Veis_0353, lagg:B0E33_10030, efc:EFAU004_00894, efc:EFAU004_02663, fpla:A4U99_07255, efc:EFAU004_02640, efc:EFAU004_02090, efau:EFAU085_02865, car:cauri_1343, thq:T2812B_07765, efu:HMPREF0351_10234, ndp:E2C04_14660, dsy:DSY1415, efc:EFAU004_01736